One subsystem of AGORA2 Aeromonas veronii AER39, a genome-scale metabolic model of Aeromonas veronii AER39, version 2.01: 17 reactions and 28 genes.

1. ATP:D-allose 6-phosphotransferase
   D-Allose + ATP <=> ADP + D-Allose 6-phosphate + H+  (cytosol)
   Genes: WP_005334881.1

2. ATP:erythritol 4-phosphotransferase
   ATP + Erythritol <=> ADP + D-Erythritol 4-phosphate  (cytosol)
   Genes: glpK or HMPREF1167_RS11360

3. Fructose-2, 6-Bisphosphate 2-Phosphatase, EC 3.1.3.46
   beta-D-fructofuranose 2,6-bisphosphate(4-) + H2O => D-Fructose 6-phosphate + phosphate  (cytosol)
   Genes: HMPREF1167_RS09750 or HMPREF1167_RS05460 or HMPREF1167_RS04550
   KEGG R02731; MetaNetX MNXR99466

4. ADP:D-fructose-6-phosphate 1-phosphotransferase
   ADP + D-Fructose 6-phosphate <=> AMP + D-Fructose 1,6-bisphosphate + H+  (cytosol)
   Genes: WP_005336674.1 or HMPREF1167_RS09050

5. mannitol-1-phosphate 5-dehydrogenase, EC 1.1.1.17
   D-Mannitol 1-phosphate + NAD+ <=> D-Fructose 6-phosphate + H+ + NADH  (cytosol)
   Genes: (HMPREF1167_RS07205 or WP_005335906.1) or (WP_005335906.1 or HMPREF1167_RS07205)
   MetaNetX MNXR83262

6. Mannose-6-Phosphate Isomerase, EC 5.3.1.8
   D-Mannose 6-phosphate <=> D-Fructose 6-phosphate  (cytosol)
   Genes: HMPREF1167_RS11795 or WP_005337723.1
   KEGG R01819; MetaNetX MNXR101382

7. Fucokinase, EC 2.7.1.52
   ATP + L-fucose => ADP + L-Fucose 1-phosphate + H+  (cytosol)
   Genes: WP_005333182.1 or HMPREF1167_RS00275
   MetaNetX MNXR99595

8. Hexokinase (D-Mannose:ATP), EC 2.7.1.1, 2.7.1.7
   ATP + D-Mannose => ADP + H+ + D-Mannose 6-phosphate  (cytosol)
   Rhea 11031; KEGG R01326; MetaNetX MNXR95795

9. mannose-1-phosphate guanylyltransferase, EC 2.7.7.13
   GTP + H+ + D-Mannose 1-phosphate => GDP-alpha-D-mannose(2-) + Diphosphate  (cytosol)
   Genes: WP_005339011.1 or WP_005339011.1
   Rhea 15232; KEGG R00885; MetaNetX MNXR101375

10. Alpha-galactosidase (EC 3.2.1.22)
   H2O + mannotriose (beta-1,4) <=> D-Galactose + Melibiose  (cytosol)
   Genes: HMPREF1167_RS00525 or WP_005333278.1
   MetaNetX MNXR79744

11. D-Sorbitol oxidoreductase
   NADP+ + D-glucitol <=> H+ + NADPH + L-Sorbose  (cytosol)
   Genes: WP_041202128.1

12. salicylaldehyde:NAD+ oxidoreductase
   H2O + NAD+ + Salicylaldehyde <=> 2 H+ + NADH + Salicylic acid, o-Hydroxybenzoic acid  (cytosol)
   Genes: HMPREF1167_RS01745 or WP_005333776.1 or HMPREF1167_RS00565 or WP_005333291.1

13. xylose isomerase, EC 5.3.1.5
   D-glucose <=> D-Fructose  (cytosol)
   Genes: WP_005339491.1 or HMPREF1167_RS16360
   MetaNetX MNXR93649

14. Hexokinase (D-Fructose:ATP), EC 2.7.1.1, 2.7.1.4
   ATP + D-Fructose => ADP + D-Fructose 6-phosphate + H+  (cytosol)
   KEGG R00867; MetaNetX MNXR100614

15. Ketohexokinase, EC 2.7.1.3
   ATP + D-Fructose => ADP + D-Fructose 1-phosphate + H+  (cytosol)
   Genes: HMPREF1167_RS17230
   Rhea 18148; KEGG R00866; MetaNetX MNXR100936

16. D-Fructose 1-Phosphate D-Glyceraldehyde-3-Phosphate-Lyase, EC 4.1.2.13
   D-Fructose 1-phosphate <=> Dihydroxyacetone phosphate + D-Glyceraldehyde  (cytosol)
   Genes: HMPREF1167_RS05855
   Rhea 30854; KEGG R02568; MetaNetX MNXR99460

17. Triokinase, EC 2.7.1.28
   ATP + D-Glyceraldehyde => ADP + Glyceraldehyde 3-phosphate + H+  (cytosol)
   Genes: WP_005340329.1 or HMPREF1167_RS18435
   KEGG R01059; MetaNetX MNXR104940

Subsystem: Fructose and mannose metabolism